chorismate biosynthesis from 3-dehydroquinate in an organism that the file does not name
Subsystem of halo_metacycmodel_80 (Halo-GEM), a genome-scale metabolic model of an organism that the file does not name. It holds 5 reactions and 5 genes.

1. 3-dehydroquinate dehydratase (3-DEHYDROQUINATE-DEHYDRATASE-RXN), EC 4.2.1.10
   3-dehydroquinate <=> 3-dehydroshikimate + H2O  (system)
   Genes: g1826

2. shikimate 5-dehydrogenase;shikimate dehydrogenase (SHIKIMATE-5-DEHYDROGENASE-RXN), EC 1.1.1.25
   3-dehydroshikimate + NADPH + H+ => NADP+ + shikimate  (system)
   Genes: g2581

3. shikimate kinase (SHIKIMATE-KINASE-RXN), EC 2.7.1.71
   ATP + shikimate <=> ADP + H+ + shikimate 3-phosphate  (system)
   Genes: g2682

4. 5-enolpyruvoylshikimate-3-phosphate synthase;3-phosphoshikimate 1-carboxyvinyltransferase (2.5.1.19-RXN), EC 2.5.1.19
   phosphoenolpyruvate + shikimate 3-phosphate <=> 5-enolpyruvoyl-shikimate 3-phosphate + phosphate  (system)
   Genes: g0038

5. chorismate synthase (CHORISMATE-SYNTHASE-RXN), EC 4.2.3.5
   5-enolpyruvoyl-shikimate 3-phosphate => chorismate + phosphate  (system)
   Genes: g3142